Corynebacterium glutamicum ATCC 13032 SEED model (ModelSEED/ProjectNotebooks): Branched-Chain Amino Acid Biosynthesis
Organism: Corynebacterium glutamicum ATCC 13032
14 reactions and 11 genes.

1. 3-Isopropylmalate:NAD+ oxidoreductase (rxn03062), EC 1.1.1.85
   NAD + 3-Isopropylmalate <-> NADH + H+ + 2-isopropyl-3-oxosuccinate  (cytosol)
   Genes: peg.1237

2. (R)-2,3-Dihydroxy-3-methylpentanoate:NADP+ oxidoreductase (rxn03435), EC 1.1.1.86
   NADP + 2,3-Dihydroxy-3-methylvalerate <-> NADPH + H+ + (R)-3-Hydroxy-3-methyl-2-oxopentanoate  (cytosol)
   Genes: peg.1224

3. (S)-2-Aceto-2-hydroxybutanoate:NADP+ oxidoreductase (isomerizing) (rxn03436), EC 1.1.1.86
   2-Aceto-2-hydroxybutanoate <-> (R)-3-Hydroxy-3-methyl-2-oxopentanoate  (cytosol)
   Genes: peg.1224

4. 2-Acetolactate methylmutase (rxn02187), EC 5.4.99.3
   ALCTT <-> 2-Oxo-3-hydroxyisovalerate  (cytosol)
   Genes: peg.1224

5. (R)-2,3-Dihydroxy-3-methylbutanoate:NADP+ oxidoreductase (rxn03068), EC 1.1.1.86
   NADP + 2,3-Dihydroxy-isovalerate <-> NADPH + H+ + 2-Oxo-3-hydroxyisovalerate  (cytosol)
   Genes: peg.1224

6. L-threonine ammonia-lyase (rxn00737), EC 4.3.1.19
   L-Threonine -> NH3 + 2-Oxobutyrate  (cytosol)
   Genes: (peg.1841) or (peg.863)

7. (S)-2-Aceto-2-hydroxybutanoate pyruvate-lyase (carboxylating) (rxn03194), EC 2.2.1.6
   2-Oxobutyrate + 2-Hydroxyethyl-ThPP <-> TPP + 2-Aceto-2-hydroxybutanoate  (cytosol)
   Genes: peg.1222 and peg.1223

8. pyruvate:thiamin diphosphate acetaldehydetransferase (rxn00011), EC 1.2.4.1
   Pyruvate + TPP + H+ -> CO2 + 2-Hydroxyethyl-ThPP  (cytosol)
   Genes: (peg.1222 and peg.1223) or (peg.2140)

9. 2-Acetolactate pyruvate-lyase (carboxylating) (rxn02185), EC 2.2.1.6
   TPP + ALCTT <-> Pyruvate + 2-Hydroxyethyl-ThPP  (cytosol)
   Genes: peg.1222 and peg.1223

10. 3-Isopropylmalate hydro-lyase (rxn02811), EC 4.2.1.33
   3-Isopropylmalate <-> H2O + 2-Isopropylmaleate  (cytosol)
   Genes: peg.1262 and peg.1263

11. 2-Isopropylmalate hydro-lyase (rxn02789), EC 4.2.1.33
   2-Isopropylmalate <-> H2O + 2-Isopropylmaleate  (cytosol)
   Genes: peg.1262 and peg.1263

12. 2,3-Dihydroxy-3-methylbutanoate hydro-lyase (rxn00898), EC 4.2.1.9
   2,3-Dihydroxy-isovalerate -> H2O + 3-Methyl-2-oxobutanoate  (cytosol)
   Genes: peg.1219

13. 3-Carboxy-3-hydroxy-4-methylpentanoate 3-methyl-2-oxobutanoate-lyase (rxn00902), EC 2.3.3.13
   H2O + Acetyl-CoA + 3-Methyl-2-oxobutanoate -> CoA + H+ + 2-Isopropylmalate  (cytosol)
   Genes: peg.284

14. (R)-2,3-Dihydroxy-3-methylpentanoate hydro-lyase (rxn03437), EC 4.2.1.9
   2,3-Dihydroxy-3-methylvalerate -> H2O + 3MOP  (cytosol)
   Genes: peg.1219